Fatty acid degradation - Corynebacterium pseudotuberculosis 1/06-A
KEGG pathway cod00071
Organism: Corynebacterium pseudotuberculosis 1/06-A (Prokaryotes > Bacteria > Actinomycetota > Corynebacterium)
The steps and any description are KEGG's general ones. This genome's genes are matched to them by orthology.
Class: Metabolism > Lipid metabolism

Reactions:
  Hexadecanoic acid <=> Palmitoyl-CoA. ATP + Hexadecanoic acid + CoA <=> AMP + Palmitoyl-CoA + Diphosphate (R01280, EC 6.2.1.3). Catalysed by long-chain-fatty-acid---CoA ligase: lcfA1 (Cp106_0249), fadD15 (Cp106_1495).
  Primary alcohol <=> Aldehyde. Primary alcohol + NAD+ <=> Aldehyde + NADH + H+ (R00623, EC 1.1.1.1). Catalysed by alcohol dehydrogenase, propanol-preferring: adhA (Cp106_1846).

Modules complete in this genome:
  beta-Oxidation, acyl-CoA synthesis (M00086)
